Glycine, serine, alanine, and threonine metabolism in Citrobacter freundii str ballerup 7851 39
Subsystem of AGORA2 Citrobacter freundii str ballerup 7851 39, a genome-scale metabolic model of Citrobacter freundii str ballerup 7851 39, version 2.01. It holds 22 reactions and 42 genes.

1. O3-acetyl-L-serine:pyrazole 1-(2-amino-2-carboxyethyl)transferase (ALSPT)
   O-Acetyl-L-serine + Pyrazole ⇌ Acetate + beta-Pyrazol-1-ylalanine + H+  (cytosol)
   Genes: WP_016156739.1

2. aspartate kinase, irreversible (ASPKi)
   L-aspartate + ATP → 4-Phospho-L-aspartate + ADP  (cytosol)
   Genes: 670484.3.1605.peg or 670484.3.3409.peg or 670484.3.3451.peg or 670484.3.4345.peg

3. aspartate-semialdehyde dehydrogenase (ASAD), EC 1.2.1.11
   L-Aspartate 4-semialdehyde + NADP+ + phosphate ⇌ 4-Phospho-L-aspartate + H+ + NADPH  (cytosol)
   Genes: 670484.3.2234_2.peg or 670484.3.2235_2.peg or 670484.3.3904_2.peg

4. Choline sulfate sulfohydrolase (CHOLSH), EC 3.1.6.6
   Choline sulfate + H2O → Choline + H+ + sulfate  (cytosol)
   Genes: CFB_RS18995

5. choline dehydrogenase (CHOLD), EC 1.1.1.-, 1.1.1.1
   Choline + NAD+ → betaine aldehyde + H+ + NADH  (cytosol)
   Genes: WP_019076471.1 or CFB_RS04165 or WP_019076697.1 or CFB_RS21800 or CFB_RS19540 or WP_019078264.1 or CFB_RS08120

6. homoserine dehydrogenase (NADH) (HSDx), EC 1.1.1.3
   L-homoserine + NAD+ ⇌ L-Aspartate 4-semialdehyde + H+ + NADH  (cytosol)
   Genes: 670484.3.3451_1.peg or 670484.3.4345_1.peg

7. homoserine dehydrogenase (NADPH) (HSDy), EC 1.1.1.3
   L-homoserine + NADP+ ⇌ L-Aspartate 4-semialdehyde + H+ + NADPH  (cytosol)
   Genes: 670484.3.3451.peg or 670484.3.4345.peg

8. homoserine kinase (HSK), EC 2.7.1.39
   ATP + L-homoserine → ADP + H+ + O-phosphonato-L-homoserine(2-)  (cytosol)
   Genes: 670484.3.4346_6.peg

9. Threonine Synthase (THRS), EC 4.2.3.1
   H2O + O-phosphonato-L-homoserine(2-) → phosphate + L-threonine  (cytosol)
   Genes: 670484.3.4347.peg

10. Threonine aldolase (THRAi)
   L-threonine → Acetaldehyde + Glycine  (cytosol)
   Genes: 670484.3.2003.peg

11. glycine-cleavage complex (GCCa), EC 1.4.4.2
   Glycine + H+ + Lipoylprotein → S-Aminomethyldihydrolipoylprotein + CO2  (cytosol)
   Genes: CFB_RS14755

12. glycine cleavage complex (GCCb), EC 2.1.2.10
   S-Aminomethyldihydrolipoylprotein + 5,6,7,8-Tetrahydrofolate → Dihydrolipolprotein + 5,10-Methylenetetrahydrofolate + Ammonium  (cytosol)
   Genes: (CFB_RS14765 and CFB_RS14760) or (CFB_RS12280 or WP_019077370.1)

13. glycine-cleavage complex (GCCc), EC 1.8.1.4
   Dihydrolipolprotein + NAD+ → H+ + Lipoylprotein + NADH  (cytosol)
   Genes: CFB_RS23095 or (CFB_RS14755 and CFB_RS14760) or (unknown gene and CFB_RS14760 and unknown gene) or WP_019076434.1

14. Glycine Hydroxymethyltransferase, Reversible (GHMT2r), EC 2.1.2.1
   L-serine + 5,6,7,8-Tetrahydrofolate ⇌ Glycine + H2O + 5,10-Methylenetetrahydrofolate  (cytosol)
   Genes: 670484.3.2445.peg

15. glycine C-acetyltransferase irreversible (GLYATi)
   Acetyl-CoA + Glycine → L-2-amino-3-oxobutanoic acid + CoA  (cytosol)
   Genes: 670484.3.3724_4.peg

16. L-threonine dehydrogenase (THRD), EC 1.1.1.103
   NAD+ + L-threonine → L-2-amino-3-oxobutanoic acid + H+ + NADH  (cytosol)
   Genes: 670484.3.3725.peg

17. L-Threonine Deaminase (THRD_L), EC 4.3.1.19
   L-threonine → 2-Oxobutanoate + Ammonium  (cytosol)
   Genes: 670484.3.1180_2.peg or 670484.3.3151_2.peg or 670484.3.4615_3.peg

18. O-carbamoyl-L-serine ammonia-lyase (decarboxylating; pyruvate-forming) (OCSERAL)
   H2O + H+ + O-Carbamoyl-L-serine ⇌ CO2 + 2 Ammonium + Pyruvate  (cytosol)
   Genes: WP_016153391.1 or WP_019077586.1

19. 3-Phospho-D-glycerateNAD+ 2-oxidoreductase (PGCDr), EC 1.1.1.95
   3-Phospho-D-glycerate + NAD+ ⇌ 3-phosphonatooxypyruvate(3-) + H+ + NADH  (cytosol)
   Genes: 670484.3.2887.peg

20. Phosphoserine Transaminase (PSERT), EC 2.6.1.52
   3-phosphonatooxypyruvate(3-) + L-glutamate → 2-Oxoglutarate + O-Phospho-L-serine  (cytosol)
   Genes: 670484.3.666_2.peg

21. Phosphoserine Phosphatase (L-Serine) (PSP_L), EC 3.1.3.3
   H2O + O-Phospho-L-serine → phosphate + L-serine  (cytosol)
   Genes: 670484.3.2456_6.peg or 670484.3.4328_4.peg

22. d_Serine deaminase (SERD_D), EC 4.3.1.18
   D-serine → Ammonium + Pyruvate  (cytosol)
   Genes: CFB_RS19015 or WP_019078014.1

Genes: WP_016156739.1, 670484.3.2234_2.peg, 670484.3.2235_2.peg, 670484.3.3904_2.peg, 670484.3.1605.peg, 670484.3.3409.peg, 670484.3.3451.peg, 670484.3.4345.peg, WP_019076471.1, CFB_RS04165, WP_019076697.1, CFB_RS21800, CFB_RS19540, WP_019078264.1, CFB_RS08120, CFB_RS18995, CFB_RS14755, CFB_RS14765, CFB_RS14760, CFB_RS12280, WP_019077370.1, CFB_RS23095, WP_019076434.1, 670484.3.2445.peg, 670484.3.3724_4.peg, 670484.3.3451_1.peg, 670484.3.4345_1.peg, 670484.3.4346_6.peg, WP_016153391.1, WP_019077586.1, 670484.3.2887.peg, 670484.3.666_2.peg, 670484.3.2456_6.peg, 670484.3.4328_4.peg, CFB_RS19015, WP_019078014.1, 670484.3.2003.peg, 670484.3.3725.peg, 670484.3.1180_2.peg, 670484.3.3151_2.peg, 670484.3.4615_3.peg, 670484.3.4347.peg